Phenylobacterium-zucineum (paromita98/RECONSTRUCTION-OF-GENOME-SCALE-METABOLIC-MODEL): L-methionine biosynthesis I
Organism: Phenylobacterium zucineum
20 reactions and 7 genes.

- Succinyl-CoA + L-Homoserine -> CoA + O-Succinyl-L-homoserine in the cytosol. Succinyl-CoA:L-homoserine O-succinyltransferase (EC 2.3.1.46), encoded by NC_011144_1_445900_444791. KEGG R01777; MetaNetX MNXR100741.
- H+ + Succinate + Cystathionine <-> L-Cysteine + O-Succinyl-L-homoserine in the cytosol. O-Succinyl-L-homoserine succinate-lyase (adding cysteine) (EC 2.5.1.48), encoded by NC_011144_1_67468_68616. KEGG R02508; MetaNetX MNXR107552.
- H2O + L-Cysteine -> Pyruvate + H+ + NH3 + H2S in the cytosol. L-Cysteine hydrogen-sulfide-lyase (deaminating; pyruvate-forming) (EC 4.4.1.1, 4.2.1.15), encoded by NC_011144_1_1662120_1661029 or NC_011144_1_1838926_1840059 or NC_011144_1_3358402_3359433 or NC_011144_1_67492_68616. KEGG R00782; MetaNetX MNXR96994.
- H2O + L-Cystine <-> Pyruvate + NH3 + Thiocysteine in the cytosol. L-Cystine L-Cysteine-lyase (deaminating) (EC 4.4.1.1, 4.2.1.15), encoded by NC_011144_1_1662120_1661029 or NC_011144_1_1838926_1840059 or NC_011144_1_3358402_3359433 or NC_011144_1_67492_68616. KEGG R02408; MetaNetX MNXR96943.
- H2S + O-Succinyl-L-homoserine <-> Succinate + Homocysteine in the cytosol. O4-succinyl-L-homoserine:hydrogen sulfide S-(3-amino-3-carboxypropyl)transferase (EC 2.5.1.48), encoded by NC_011144_1_67468_68616. KEGG R01288; MetaNetX MNXR104382.
- Selenocysteine + O-Succinylhomoserine <-> H+ + Succinate + Selenocystathionine in the cytosol. O4-succinyl-L-homoserine:L-selenocysteine Se-(3-amino-3-carboxypropyl)transferase (EC 2.5.1.48), encoded by NC_011144_1_67468_68616.
- L-Cysteine + O-Succinyl-L-homoserine <-> H+ + Succinate + (2R)-2-azaniumyl-4-{[(2R)-2-azaniumyl-2-carboxylatoethyl]sulfanyl}butanoate in the cytosol. O-Succinyl-L-homoserine succinate-lyase (adding cysteine) (EC 2.5.1.48), encoded by NC_011144_1_67468_68616.
- H2O + (2R)-2-azaniumyl-4-{[(2R)-2-azaniumyl-2-carboxylatoethyl]sulfanyl}butanoate -> Pyruvate + NH3 + Homocysteine in the cytosol. L-cystathionine L-homocysteine-lyase (deaminating; pyruvate-forming) (EC 4.4.1.13, 4.4.1.6, 4.4.1.8), encoded by NC_011144_1_1662120_1661029 or NC_011144_1_1838926_1840059.
- Homocysteine + 5-Methyltetrahydrofolate -> L-Methionine + Tetrahydrofolate in the cytosol. 5-Methyltetrahydrofolate:L-homocysteine S-methyltransferase (EC 2.1.1.13), encoded by NC_011144_1_3040373_3036810. KEGG R00946; MetaNetX MNXR101481.
- Homocysteine + 5-Methyltetrahydropteroyltri-L-glutamate -> L-Methionine + Tetrahydropteroyltri-L-glutamate in the cytosol. 5-Methyltetrahydropteroyltri-L-glutamate:L-homocysteine S-methyltransferase (EC 2.1.1.14), no gene assigned. KEGG R04405; MetaNetX MNXR101555.
- 5-Methyltetrahydropteroyltri-L-glutamate + Selenohomocysteine <-> Tetrahydropteroyltri-L-glutamate + Selenomethionine in the cytosol. 5-methyltetrahydropteroyltri-L-glutamate:L-selenohomocysteine Se-methyltransferase (EC 2.1.1.13), encoded by NC_011144_1_3040373_3036810.
- H2O + Selenocystathionine -> Pyruvate + NH3 + Selenohomocysteine in the cytosol. Selenocystathionine L-homocysteine-lyase (deaminating) (EC 4.4.1.13, 4.4.1.6, 4.4.1.8), encoded by NC_011144_1_1662120_1661029 or NC_011144_1_1838926_1840059. KEGG R04941; MetaNetX MNXR104316.
- Selenocysteine + O-Acetylhomoserine <-> H+ + Acetate + Selenocystathionine in the cytosol. O-Acetylhomoserine succinate-lyase (adding cysteine) (EC 2.5.1.48), encoded by NC_011144_1_67468_68616.
- O-Acetyl-L-homoserine + L-Cysteine <-> H+ + Acetate + Cystathionine in the cytosol. O-Acetyl-L-homoserine succinate-lyase (adding cysteine) (EC 2.5.1.48), encoded by NC_011144_1_67468_68616.
- H2O + Cystathionine -> Pyruvate + NH3 + Homocysteine in the cytosol. Cystathionine L-homocysteine-lyase (deaminating) (EC 4.4.1.13, 4.4.1.6, 4.4.1.8), encoded by NC_011144_1_1662120_1661029 or NC_011144_1_1838926_1840059.
- Selenocysteine + O-Phosphorylhomoserine <-> H+ + Phosphate + Selenocystathionine in the cytosol. O-phosphorylhomoserine:selenocysteine Se-(3-amino-3-carboxypropyl)transferase (EC 2.5.1.48), encoded by NC_011144_1_67468_68616. KEGG R04944; MetaNetX MNXR109239.
- MTTL + O-Succinyl-L-homoserine -> H+ + L-Methionine + Succinate in the cytosol. O-succinylhomoserine lyase (methanethiol) (EC 2.5.1.48), encoded by NC_011144_1_67468_68616.
- H+ + H2O + S-Alkyl-L-cysteine -> Pyruvate + NH3 + Alkyl thiol in the cytosol. S-Alkyl-L-cysteine alkylthiol-lyase (deaminating) (EC 4.4.1.13, 4.4.1.6, 4.4.1.8), encoded by NC_011144_1_1662120_1661029 or NC_011144_1_1838926_1840059. KEGG R02953; MetaNetX MNXR107849.
- H+ + H2O + S-Aryl-L-cysteine -> Pyruvate + NH3 + RSH in the cytosol. RS-CH2-CH(NH3+)COO- thiol-lyase (deaminating) (EC 4.4.1.13, 4.4.1.6, 4.4.1.8), encoded by NC_011144_1_1662120_1661029 or NC_011144_1_1838926_1840059. KEGG R03528; MetaNetX MNXR108231.
- O-Phospho-L-homoserine + Selenocysteine -> Phosphate + Selenocystathionine in the cytosol. O-phosphorylhomoserine:selenocysteine Se-(3-amino-3-carboxypropyl)transferase (EC 2.5.1.48), encoded by NC_011144_1_67468_68616.